De Novo Triacylglycerol Biosynthesis TG(i-20:0/i-15:0/13:0) (PW149548)

Organism: Mus musculus
Category: Metabolic
Propagated by homology from PW041352

Summary
A triglyceride (TG, triacylglycerol, TAG, or triacylglyceride) is an ester derived from glycerol and three fatty acids. Triglycerides are the main constituents of body fat in humans and other animals, as well as vegetable fat. They are also present in the blood to enable the bidirectional transference of adipose fat and blood glucose from the liver, and are a major component of human skin oils. (Wikipedia) De novo biosynthesis of triglycerides is also known as the phosphatidic acid pathway, and it is mainly associated with the liver and adipose tissue. All membrane-localized enzymes are coloured dark green in the image. First, dihydroxyacetone phosphate (or glycerone phosphate) from glycolysis is used by the cytosolic enzyme glycerol-3-phosphate dehydrogenase [NAD(+)] to synthesize sn-glycerol 3-phosphate. Second, the mitochondrial outer membrane enzyme glycerol-3-phosphate acyltransferase esterifies an acyl-group to the sn-1 position of sn-glycerol 3-phosphate to form 1-acyl-sn-glycerol 3-phosphate (lysophosphatidic acid or LPA). The next three steps are localized to the endoplasmic reticulum membrane. The enzyme 1-acyl-sn-glycerol-3-phosphate acyltransferase converts LPA into phosphatidic acid (1,2-diacyl-sn-glycerol 3-phosphate) by esterifying an acyl-group to the sn-2 position of the glycerol backbone. Next, magnesium-dependent phosphatidate phosphatase catalyzes the conversion of phosphatidic acid into diacylglycerol. Last, the enzyme diacylglycerol O-acyltransferase synthesizes triacylglycerol from diacylglycerol and a fatty acyl-CoA.

Proteins
Glycerol-3-phosphate dehydrogenase [NAD(+)], cytoplasmic (Gpd1, P13707)

Metabolites
Coenzyme A; DG(i-20:0/i-15:0/0:0); Dihydroxyacetone phosphate; Glycerol 3-phosphate; Hydrogen Ion; Isoeicosanoyl-CoA; Isopentadecanoyl-CoA; LysoPA(i-20:0/0:0); NAD; NADH; PA(i-20:0/i-15:0); Phosphate; TG(i-20:0/i-15:0/13:0); Tridecanoyl-CoA; Water

Reactions among these elements
1. Dihydroxyacetone phosphate + NADH => Glycerol 3-phosphate + NAD; catalyst: Glycerol-3-phosphate dehydrogenase [NAD(+)], cytoplasmic (Gpd1)
2. Isoeicosanoyl-CoA + Glycerol 3-phosphate => Coenzyme A + LysoPA(i-20:0/0:0); catalyst: Glycerol-3-phosphate acyltransferase (Gpam)
3. LysoPA(i-20:0/0:0) + Isopentadecanoyl-CoA => Coenzyme A + PA(i-20:0/i-15:0); catalyst: 1-Acyl-sn-glycerol-3-phosphate acyltransferase (Agpat2)
4. PA(i-20:0/i-15:0) + Water => DG(i-20:0/i-15:0/0:0) + Phosphate; catalyst: Phosphatidate phosphatase (Lpin1)
5. DG(i-20:0/i-15:0/0:0) + Tridecanoyl-CoA => TG(i-20:0/i-15:0/13:0) + Coenzyme A; catalyst: Diacylglycerol O-acyltransferase